One subsystem of SRR9221975.asm1 (Gibbons-Lab/2021_microbiome_course_data), a genome-scale metabolic model of an organism or community that the file does not name: 20 reactions and 24 genes.
The model file names no subsystems; reactions are grouped by the subsystem or pathway that their identifiers have in BiGG, VMH, KEGG or MetaCyc, so a group may be only a fragment of its pathway.

1. 4-(cytidine 5'-diphospho)-2-C-methyl-D-erythritol kinase
   4-(cytidine 5'-diphospho)-2-C-methyl-D-erythritol + ATP -> 2-phospho-4-(cytidine 5'-diphospho)-2-C-methyl-D-erythritol + ADP + H+  (cytosol)
   Genes: k79_52_71

2. Dephospho-CoA kinase
   ATP + Dephospho-CoA -> ADP + Coenzyme A + H+  (cytosol)
   Genes: k79_17_9

3. GTP cyclohydrolase II
   GTP + 3 H2O -> 2 5 Diamino 6 hydroxy 4 5 phosphoribosylamino pyrimidine + Formate + 2 H+ + Diphosphate  (cytosol)

4. ATP:GTP 3'-diphosphotransferase, EC 2.7.6.5
   ATP + GTP -> AMP + Guanosine 3'-diphosphate 5'-triphosphate + H+  (cytosol)
   Genes: k79_112_34 or k79_98_3
   Rhea 22088, 22089; KEGG R00429; MetaNetX MNXR100457

5. 6-hydroxymethyl-dihydropterin pyrophosphokinase
   6-hydroxymethyl dihydropterin + ATP -> 6-hydroxymethyl-dihydropterin pyrophosphate + AMP + H+  (cytosol)
   Genes: k79_138_28

6. NAD kinase
   ATP + Nicotinamide adenine dinucleotide -> ADP + Nicotinamide adenine dinucleotide phosphate + H+  (cytosol)
   Genes: k79_98_2

7. Nicotinamide ribonucleotide phosphohydrolase
   H2O + NMN -> Phosphate + N Ribosylnicotinamide  (cytosol)
   Genes: k79_146_28

8. Purine-nucleoside phosphorylase
   Phosphate + N Ribosylnicotinamide <-> Nicotinamide + Alpha-D-Ribose 1-phosphate + H+  (cytosol)
   Genes: k79_92_160

9. Nucleotide phosphatase
   Nicotinate D-ribonucleoside + Phosphate <-> Nicotinate + Alpha-D-Ribose 1-phosphate + H+  (cytosol)
   Genes: k79_92_160

10. Phosphopantothenate-cysteine ligase
   D-4'-Phosphopantothenate + CTP + L-Cysteine -> N-((R)-4-Phosphopantothenoyl)-L-cysteine + CMP + Diphosphate + H+  (cytosol)
   Genes: k79_131_10

11. Pyridoxal kinase
   ATP + Pyridoxal -> ADP + Pyridoxal 5'-phosphate + H+  (cytosol)
   Genes: k79_123_23

12. Riboflavin kinase
   ATP + Riboflavin C17H20N4O6 -> ADP + FMN C17H19N4O9P + H+  (cytosol)
   Genes: k79_126_42

13. FMN adenylyltransferase
   ATP + FMN C17H19N4O9P + H+ -> Flavin adenine dinucleotide oxidized + Diphosphate  (cytosol)
   Genes: k79_126_42

14. Riboflavin synthase
   4-(1-D-Ribitylamino)-5-aminouracil + 3,4-dihydroxy-2-butanone 4-phosphate -> 6,7-Dimethyl-8-(1-D-ribityl)lumazine + 2 H2O + Phosphate  (cytosol)

15. Staphyloferrin A Mediated Iron Acquisition
   Fe2+ + Staphyloferrin A <-> Iron bound extracellular staphyloferrin A  (extracellular space)
   Genes: k79_152_22 and k79_152_23 and k79_152_25

16. Staphyloferrin B Mediated Iron Acquisition
   Fe2+ + Staphyloferrin B <-> Iron bound extracellular staphyloferrin B  (extracellular space)
   Genes: k79_152_22 and k79_152_23 and k79_152_25

17. Superoxide dismutase
   2 Superoxide anion + 2 H+ -> Hydrogen peroxide + O2  (cytosol)
   Genes: k79_5_91

18. Hydrogen peroxide reductase (thioredoxin), EC 1.11.1.15, 1.11.1.16
   Hydrogen peroxide + Reduced thioredoxin -> 2 H2O + Oxidized thioredoxin  (cytosol)
   Genes: k79_132_56 or k79_135_9 or k79_5_30 or k79_64_1 or k79_98_72 or (k79_119_19 and k79_64_1) or (k79_132_56 and k79_43_79) or (k79_132_56 and k79_5_30) or (k79_132_56 and k79_64_1) or (k79_135_9 and k79_43_79) or (k79_135_9 and k79_64_1) or (k79_5_30 and k79_64_1) or (k79_119_19 and k79_132_56 and k79_64_1) or (k79_132_56 and k79_5_30 and k79_64_1) or (k79_132_56 and k79_5_30 and k79_98_72)
   MetaNetX MNXR104815

19. Thiazole phosphate synthesis
   ATP + L-Cysteine + 1-deoxy-D-xylulose 5-phosphate + L-Tyrosine -> 4-Hydroxy-benzyl alcohol + 4-Methyl-5-(2-phosphoethyl)-thiazole + L-Alanine + AMP + CO2 + H2O + Diphosphate + H+  (cytosol)
   Genes: k79_76_34

20. Uroporphyrinogen methyltransferase
   2 S-Adenosyl-L-methionine + Uroporphyrinogen III -> 2 S-Adenosyl-L-homocysteine + Dihydrosirohydrochlorin + H+  (cytosol)
   Genes: k79_5_5

Subsystem: Cofactor and Prosthetic Group Metabolism